One subsystem of TRUNC_070 (petemeng/metagenomics-best-practices), a genome-scale metabolic model of an organism or community that the file does not name: 3 reactions.

reaction | equation | compartment | EC | gene rule | PMID
L-Leucine:2-oxoglutarate aminotransferase | 2-Oxoglutarate + L-Leucine <-> L-Glutamate + 4MOP | cytosol | 2.6.1.42 | - | -
L-Valine:2-oxoglutarate aminotransferase | 2-Oxoglutarate + L-Valine <-> L-Glutamate + 3-Methyl-2-oxobutanoate | cytosol | 2.6.1.42 | - | -
L-Isoleucine:2-oxoglutarate aminotransferase | 2-Oxoglutarate + L-Isoleucine <-> L-Glutamate + 3MOP | cytosol | 2.6.1.42 | - | -

Subsystem: L-valine degradation III (oxidative Stickland reaction)